Biosynthesis of ansamycins in Chlamydia trachomatis L2b/Canada2
Subsystem of Path2Models BMID000000142782, a genome-scale metabolic model of Chlamydia trachomatis L2b/Canada2. It holds 1 reaction and 1 gene.
The model assigns no subsystems; reactions are grouped by the KEGG pathway of their KEGG reaction, so a group may be only a fragment of its pathway. Arrows are two-way because the pipeline did not curate directions.

1. sedoheptulose-7-phosphate:D-glyceraldehyde-3-phosphate glycolaldehydetransferase (MNXR60191_i), EC 2.2.1.-, 2.2.1.1
   sedoheptulose 7-phosphate(2-) + 1-deoxy-1-imino-D-erythrose 4-phosphate <-> 3-amino-3-deoxy-D-fructose 6-phosphate + D-ribose 5-phosphate  (intracellular)
   Genes: L2BCAN2_00796